reactive oxygen species degradation in Pseudomonas putida KT2440
Subsystem of RA9 (SystemsBioinformatics/pub-data), a genome-scale metabolic model of Pseudomonas putida KT2440. It holds 3 reactions and 6 genes.

1. catalase (CATAL-RXN), EC 1.11.1.6, 1.11.1.21
   2 hydrogen peroxide → oxygen + 2 H2O  (system)
   Genes: PP_0115 or PP_0481 or PP_3668

2. superoxide dismutase (SUPEROX-DISMUT-RXN), EC 1.15.1.1
   2 H+ + 2 superoxide → hydrogen peroxide + oxygen  (system)
   Genes: PP_0915 or PP_0946

3. glutathione peroxidase (GLUTATHIONE-PEROXIDASE-RXN), EC 1.11.1.9
   2 glutathione + hydrogen peroxide → glutathione disulfide + 2 H2O  (system)
   Genes: PP_0777

Genes: PP_0115, PP_0481, PP_3668, PP_0915, PP_0946, PP_0777